Glycerolipid metabolism in Atopobium sp. UBA1382
Subsystem of 1946064.0 (lanl/friendlyNets), a genome-scale metabolic model of Atopobium sp. UBA1382. It holds 4 reactions and 9 genes.
The model file names no subsystems; reactions are grouped by the subsystem or pathway that their identifiers have in BiGG, VMH, KEGG or MetaCyc, so a group may be only a fragment of its pathway.

1. glycerol:NAD+ 2-oxidoreductase, EC 1.1.1.6
   Glycerol + NAD <=> Glycerone + NADH + H+  (cytosol)
   Genes: QUC03011.1 or QUC04007.1

2. ATP:glycerone phosphotransferase, EC 2.7.1.29
   ATP + Glycerone => ADP + H+ + Glycerone-phosphate  (cytosol)
   Genes: QUC03393.1 or QUC04300.1 or QUC03392.1 or QUC05028.1

3. ATP:glycerol 3-phosphotransferase, EC 2.7.1.30
   ATP + Glycerol => ADP + H+ + Glycerol-3-phosphate  (cytosol)
   Genes: QUC02878.1

4. Glycerol:NAD+ oxidoreductase, EC 1.1.1.-, 1.1.1.1, 1.1.1.21
   NAD + Glycerol <=> NADH + H+ + D-Glyceraldehyde  (cytosol)
   Genes: QUC04805.1 or QUC02433.1